Cardiolipin Biosynthesis CL(18:2(9Z,12Z)/14:0/22:6(4Z,7Z,10Z,13Z,16Z,19Z)/20:4(5Z,8Z,11Z,14Z)) (SMP0216817)

Organism: Homo sapiens
Category: Metabolic

Description:
Cardiolipin (CL) is an important component of the inner mitochondrial membrane where it constitutes about 20% of the total lipid composition. It is essential for the optimal function of numerous enzymes that are involved in mitochondrial energy metabolism (Wikipedia). Cardiolipin biosynthesis occurs mainly in the mitochondria, but there also exists an alternative synthesis route for CDP-diacylglycerol that takes place in the endoplasmic reticulum. This second route may supplement this pathway. All membrane-localized enzymes are coloured dark green in the image. First, dihydroxyacetone phosphate (or glycerone phosphate) from glycolysis is used by the cytosolic enzyme glycerol-3-phosphate dehydrogenase [NAD(+)] to synthesize sn-glycerol 3-phosphate. Second, the mitochondrial outer membrane enzyme glycerol-3-phosphate acyltransferase esterifies an acyl-group to the sn-1 position of sn-glycerol 3-phosphate to form 1-acyl-sn-glycerol 3-phosphate (lysophosphatidic acid or LPA). Third, the enzyme 1-acyl-sn-glycerol-3-phosphate acyltransferase converts LPA into phosphatidic acid (PA or 1,2-diacyl-sn-glycerol 3-phosphate) by esterifying an acyl-group to the sn-2 position of the glycerol backbone. PA is then transferred to the inner mitochondrial membrane to continue cardiolipin synthesis. Fourth, magnesium-dependent phosphatidate cytidylyltransferase catalyzes the conversion of PA into CDP-diacylglycerol. Fifth, CDP-diacylglycerol--glycerol-3-phosphate 3-phosphatidyltransferase synthesizes phosphatidylglycerophosphate (PGP). Sixth, phosphatidylglycerophosphatase and protein-tyrosine phosphatase dephosphorylates PGP to form phosphatidylglycerol (PG). Last, cardiolipin synthase catalyzes the synthesis of cardiolipin by transferring a phosphatidyl group from a second CDP-diacylglycerol to PG. It requires a divalent metal cation cofactor.

References:
PMID 16678169, PMID 21173190, PMID 22409430, PMID 18238778, PMID 16460752, PMID 24549054, PMID 7772607, PMID 14702039, PMID 17974005